One subsystem of AGORA2 Escherichia coli E128010, a genome-scale metabolic model of Escherichia coli E128010, version 2.01: 25 reactions and 21 genes.

1. S-Adenosyl-L-methionine:zymosterol C-methyltransferase
   S-Adenosyl-L-methionine + zymosterol <=> S-Adenosyl-L-homocysteine + Fecosterol + H+  (cytosol)
   Genes: WP_000816232.1 or ECE128010_RS07690

2. S-Adenosyl-L-methionine: Cycloartenol Methyltransferase
   S-Adenosyl-L-methionine + Cycloartenol <=> 24-Methylenecycloartanol + S-Adenosyl-L-homocysteine + H+  (cytosol)
   Genes: WP_000816232.1 or ECE128010_RS07690

3. S-Adenosyl-L-methionine:cytochrome-c-L-lysine N6-methyltransferase
   Protein N6,N6-dimethyl-L-lysine + S-Adenosyl-L-methionine <=> Protein N6,N6,N6-trimethyl-L-lysine + S-Adenosyl-L-homocysteine  (cytosol)
   Genes: ECE128010_RS14890

4. S-Adenosyl-L-methionine:calmodulin-L-lysine N6-methyltransferase
   S-Adenosyl-L-methionine + Calmodulin L-lysine <=> S-Adenosyl-L-homocysteine + Calmodulin N6-methyl-L-lysine + H+  (cytosol)
   Genes: ECE128010_RS14890

5. S-adenosyl-L-methionine:16-methoxy-2,3-dihydro-3-hydroxytabersonine N-methyltransferase
   16-Methoxy-2,3-dihydro-3-hydroxytabersonine + S-Adenosyl-L-methionine <=> S-Adenosyl-L-homocysteine + Deacetoxyvindoline + H+  (cytosol)
   Genes: WP_000805455.1 or ECE128010_RS08385

6. S-Adenosyl-L-methionine:5,7,4-trihydroxyflavone 4-O-methyltransferase
   S-Adenosyl-L-methionine + Apigenin <=> Acacetin + S-Adenosyl-L-homocysteine + H+  (cytosol)
   Genes: WP_000098911.1 or ECE128010_RS22800

7. Malonyl-CoA:flavonol-3-O-beta-D-glucoside malonyltransferase
   Flavonol 3-O-D-glucoside + Malonyl-CoA <=> CoA + Flavonol 3-O-(6-O-malonyl-beta-D-glucoside)  (cytosol)
   Genes: WP_000607881.1

8. malonyl-CoA:flavonol-3-O-beta-D-glucoside 6-O-malonyltransferase
   Isotrifoliin + Malonyl-CoA <=> CoA + Quercetin 3-O-malonylglucoside  (cytosol)
   Genes: WP_000607881.1

9. hydroxycinnamoyl-CoA:anthocyanidin 3,5-diglucoside 5-O-glucoside-6-O-hydroxycinnamoyltransferase
   Caffeoyl-CoA + Pelargonidin 3,5-di-beta-D-glucoside <=> CoA + H+ + Pelargonidin 3-glucoside 5-caffeoylglucoside  (cytosol)
   Genes: ECE128010_RS12060

10. hydroxycinnamoyl-CoA:anthocyanidin 3,5-diglucoside 5-O-glucoside-6-O-hydroxycinnamoyltransferase
   Caffeoyl-CoA + Delphinidin 3,5-diglucoside <=> CoA + Delphinidin 3-glucoside 5-caffoyl-glucoside + H+  (cytosol)
   Genes: ECE128010_RS12060

11. hydroxycinnamoyl-CoA:anthocyanidin 3,5-diglucoside 5-O-glucoside-6-O-hydroxycinnamoyltransferase
   4-coumaroyl-CoA(4-) + Pelargonidin 3,5-di-beta-D-glucoside <=> Pelargonidin 3-O-beta-D-glucoside 5-O-(6-coumaroyl-beta-D-glucoside) + CoA  (cytosol)
   Genes: ECE128010_RS12060

12. hydroxycinnamoyl-CoA:anthocyanidin 3,5-diglucoside 5-O-glucoside-6-O-hydroxycinnamoyltransferase
   4-coumaroyl-CoA(4-) + Delphinidin 3,5-diglucoside <=> Delphinidin 3-O-beta-D-glucoside 5-O-(6-coumaroyl-beta-D-glucoside) + CoA  (cytosol)
   Genes: ECE128010_RS12060

13. hydroxycinnamoyl-CoA:anthocyanidin 3,5-diglucoside 5-O-glucoside-6-O-hydroxycinnamoyltransferase
   Caffeoyl-CoA + Cyanin <=> Cyanidin 3-glucoside 5-caffeoylglucoside + CoA + H+  (cytosol)
   Genes: ECE128010_RS12060

14. hydroxycinnamoyl-CoA:anthocyanidin 3,5-diglucoside 5-O-glucoside-6-O-hydroxycinnamoyltransferase
   4-coumaroyl-CoA(4-) + Cyanin <=> Cyanidin 3-O-beta-D-glucoside 5-O-(6-coumaroyl-beta-D-glucoside) + CoA  (cytosol)
   Genes: ECE128010_RS12060

15. Kievitone-hydrate hydro-lyase
   Kievitone hydrate <=> H2O + Kievitone  (cytosol)
   Genes: ECE128010_RS17950

16. 4-Methylumbelliferyl-acetate acylhydrolase
   4-Methylumbelliferyl acetate + H2O <=> Acetate + H+ + Hymecromone  (cytosol)
   Genes: ECE128010_RS09990 or WP_000801832.1

17. Malonyl-CoA:anthranilate N-malonyltransferase
   anthranilate + Malonyl-CoA <=> CoA + N-Malonylanthranilate  (cytosol)
   Genes: ECE128010_RS08535 or WP_001186650.1

18. (R)-mandelate:NAD+ 2-oxidoreductase
   NAD+ + (R)-Mandelate <=> Benzoylformate + H+ + NADH  (cytosol)
   Genes: ECE128010_RS19495 or WP_000799956.1 or WP_001289165.1

19. quercetin:oxygen 2,3-oxidoreductase (decyclizing)
   O2 + Quercetin <=> 2-Protocatechoylphloroglucinolcarboxylate + carbon monoxide  (cytosol)
   Genes: WP_000639811.1

20. (R)-(+)-Citronellal:NAD+ Oxidoreductase
   H2O + NAD+ + (R)-(+)-Citronellal <=> Citronellate + 2 H+ + NADH  (cytosol)
   Genes: WP_000799956.1 or ECE128010_RS19495 or WP_001289165.1

21. (S)-(-)-Citronellal:NAD+ Oxidoreductase
   H2O + NAD+ + (S)-3,7-Dimethyloct-6-enal <=> Citronellate + 2 H+ + NADH  (cytosol)
   Genes: WP_001289165.1 or WP_000799956.1 or ECE128010_RS19495

22. thiomorpholine-3-carboxylate:NADP+ 5,6-oxidoreductase
   NADP+ + Thiomorpholine 3-carboxylate <=> 3,4-Dehydrothiomorpholine-3-carboxylate + H+ + NADPH  (cytosol)
   Genes: ECE128010_RS05710

23. thiomorpholine-3-carboxylate:NAD+ 5,6-oxidoreductase
   NAD+ + Thiomorpholine 3-carboxylate <=> 3,4-Dehydrothiomorpholine-3-carboxylate + H+ + NADH  (cytosol)
   Genes: ECE128010_RS05710

24. violaxanthin-neoxanthin isomerase (epoxide-opening)
   Violaxanthin <=> Neoxanthin  (cytosol)
   Genes: ECE128010_RS21780 or ECE128010_RS02395

25. violaxanthin-neoxanthin isomerase (epoxide-opening)
   9-cis-Neoxanthin <=> 9-cis-Violaxanthin  (cytosol)
   Genes: ECE128010_RS21780 or ECE128010_RS02395

Genes: WP_000816232.1, ECE128010_RS07690, ECE128010_RS14890, WP_000607881.1, ECE128010_RS12060, ECE128010_RS17950, ECE128010_RS09990, WP_000801832.1, ECE128010_RS08535, WP_001186650.1, WP_000805455.1, ECE128010_RS08385, ECE128010_RS19495, WP_000799956.1, WP_001289165.1, WP_000639811.1, WP_000098911.1, ECE128010_RS22800, ECE128010_RS05710, ECE128010_RS21780, ECE128010_RS02395

Subsystem: Flavonoid, isoflavonoid, and polyphenol metabolism